Organism: Homo sapiens
Category: Metabolic

## Summary
A triglyceride (TG, triacylglycerol, TAG, or triacylglyceride) is an ester derived from glycerol and three fatty acids. Triglycerides are the main constituents of body fat in humans and other animals, as well as vegetable fat. They are also present in the blood to enable the bidirectional transference of adipose fat and blood glucose from the liver, and are a major component of human skin oils. (Wikipedia) De novo biosynthesis of triglycerides is also known as the phosphatidic acid pathway, and it is mainly associated with the liver and adipose tissue. All membrane-localized enzymes are coloured dark green in the image. First, dihydroxyacetone phosphate (or glycerone phosphate) from glycolysis is used by the cytosolic enzyme glycerol-3-phosphate dehydrogenase [NAD(+)] to synthesize sn-glycerol 3-phosphate. Second, the mitochondrial outer membrane enzyme glycerol-3-phosphate acyltransferase esterifies an acyl-group to the sn-1 position of sn-glycerol 3-phosphate to form 1-acyl-sn-glycerol 3-phosphate (lysophosphatidic acid or LPA). The next three steps are localized to the endoplasmic reticulum membrane. The enzyme 1-acyl-sn-glycerol-3-phosphate acyltransferase converts LPA into phosphatidic acid (1,2-diacyl-sn-glycerol 3-phosphate) by esterifying an acyl-group to the sn-2 position of the glycerol backbone. Next, magnesium-dependent phosphatidate phosphatase catalyzes the conversion of phosphatidic acid into diacylglycerol. Last, the enzyme diacylglycerol O-acyltransferase synthesizes triacylglycerol from diacylglycerol and a fatty acyl-CoA.

## Steps
1. NADH + Dihydroxyacetone phosphate + Hydrogen Ion => NAD + Glycerol 3-phosphate; catalysed by Glycerol-3-phosphate dehydrogenase [NAD(+)], cytoplasmic (GPD1)
2. Isoheneicosanoyl-CoA + Glycerol 3-phosphate => Coenzyme A + LPA(i-21:0/0:0); catalysed by Glycerol-3-phosphate acyltransferase 1, mitochondrial (GPAM)
3. Isohexadecanoyl-CoA + LPA(i-21:0/0:0) => Coenzyme A + PA(i-21:0/i-16:0); catalysed by 1-acyl-sn-glycerol-3-phosphate acyltransferase alpha (AGPAT1)
4. PA(i-21:0/i-16:0) + Water => DG(i-21:0/i-16:0/0:0) + Phosphate; catalysed by Phosphatidate phosphatase LPIN1 (LPIN1)
5. DG(i-21:0/i-16:0/0:0) + Isotetradecanoyl-CoA => Coenzyme A + TG(i-21:0/i-16:0/i-14:0); catalysed by Diacylglycerol O-acyltransferase 1 (DGAT1)

## Linked pathways
Glycolysis via Dihydroxyacetone phosphate

## Proteins
Glycerol-3-phosphate acyltransferase 1, mitochondrial (GPAM, Q9HCL2); Glycerol-3-phosphate dehydrogenase [NAD(+)], cytoplasmic (GPD1, P21695); 1-acyl-sn-glycerol-3-phosphate acyltransferase alpha (AGPAT1, Q99943); Diacylglycerol O-acyltransferase 1 (DGAT1, O75907); Phosphatidate phosphatase LPIN1 (LPIN1, Q14693)

## Metabolites
Coenzyme A; DG(i-21:0/i-16:0/0:0); Dihydroxyacetone phosphate; Glycerol 3-phosphate; Hydrogen Ion; Isoheneicosanoyl-CoA; Isohexadecanoyl-CoA; Isotetradecanoyl-CoA; LPA(i-21:0/0:0); NAD; NADH; PA(i-21:0/i-16:0); Phosphate; TG(i-21:0/i-16:0/i-14:0); Water

## References
PMID 18238778, PMID 21873652, PMID 16214399, PMID 8944226, PMID 24549054, PMID 7772607, PMID 14702039, PMID 17974005

Pathway: De Novo Triacylglycerol Biosynthesis TG(i-21:0/i-16:0/i-14:0) (SMP0041366, PW042270)